Pathway: Fatty acid metabolism - Thermotoga sp. RQ7
KEGG pathway thr01212
Organism: Thermotoga sp. RQ7 (Prokaryotes > Bacteria > Thermotogota > Thermotoga)
Derived from the reference map by orthology, which does not show that the pathway is active here.
Class: Pathway map

## Fatty acid biosynthesis, elongation (module M00083, complete in this genome)
1) Acetyl-[acyl-carrier protein] + Malonyl-[acyl-carrier protein] => Acetoacetyl-[acp]. Acetyl-[acyl-carrier protein] + Malonyl-[acyl-carrier protein] <=> Acetoacetyl-[acp] + CO2 + Acyl-carrier protein (R04355, EC 2.3.1.179). Catalysed by 3-oxoacyl-[acyl-carrier-protein] synthase II: TRQ7_00640.
2) Acetoacetyl-[acp] => (3R)-3-Hydroxybutanoyl-[acyl-carrier protein]. (3R)-3-Hydroxybutanoyl-[acyl-carrier protein] + NADP+ <=> Acetoacetyl-[acp] + NADPH + H+ (R04533, EC 1.1.1.100). Catalysed by 3-oxoacyl-[acyl-carrier protein] reductase: TRQ7_05995, TRQ7_08485.
3) (3R)-3-Hydroxybutanoyl-[acyl-carrier protein] => But-2-enoyl-[acyl-carrier protein]. (3R)-3-Hydroxybutanoyl-[acyl-carrier protein] <=> But-2-enoyl-[acyl-carrier protein] + H2O (R04428, EC 4.2.1.59). Catalysed by 3-hydroxyacyl-[acyl-carrier-protein] dehydratase: TRQ7_00645.
4) But-2-enoyl-[acyl-carrier protein] => Butyryl-[acp]. Butyryl-[acp] + NAD+ <=> But-2-enoyl-[acyl-carrier protein] + NADH + H+ (R04429, EC 1.3.1.9). Catalysed by enoyl-[acyl-carrier protein] reductase II: TRQ7_00650.
5) Butyryl-[acp] + Malonyl-[acyl-carrier protein] => 3-Oxohexanoyl-[acp]. Butyryl-[acp] + Malonyl-[acyl-carrier protein] <=> 3-Oxohexanoyl-[acp] + CO2 + Acyl-carrier protein (R04952, EC 2.3.1.179). Catalysed by 3-oxoacyl-[acyl-carrier-protein] synthase II: TRQ7_00640.
6) 3-Oxohexanoyl-[acp] => (3R)-3-Hydroxyhexanoyl-[acyl-carrier protein]. (3R)-3-Hydroxyhexanoyl-[acyl-carrier protein] + NADP+ <=> 3-Oxohexanoyl-[acp] + NADPH + H+ (R04953, EC 1.1.1.100). Catalysed by 3-oxoacyl-[acyl-carrier protein] reductase: TRQ7_05995, TRQ7_08485.
7) (3R)-3-Hydroxyhexanoyl-[acyl-carrier protein] => trans-Hex-2-enoyl-[acp]. (3R)-3-Hydroxyhexanoyl-[acyl-carrier protein] <=> trans-Hex-2-enoyl-[acp] + H2O (R04954, EC 4.2.1.59). Catalysed by 3-hydroxyacyl-[acyl-carrier-protein] dehydratase: TRQ7_00645.
8) trans-Hex-2-enoyl-[acp] => Hexanoyl-[acp]. Hexanoyl-[acp] + NAD+ <=> trans-Hex-2-enoyl-[acp] + NADH + H+ (R04955, EC 1.3.1.9). Catalysed by enoyl-[acyl-carrier protein] reductase II: TRQ7_00650.
9) Hexanoyl-[acp] + Malonyl-[acyl-carrier protein] => 3-Oxooctanoyl-[acp]. Hexanoyl-[acp] + Malonyl-[acyl-carrier protein] <=> 3-Oxooctanoyl-[acp] + CO2 + Acyl-carrier protein (R04957, EC 2.3.1.179). Catalysed by 3-oxoacyl-[acyl-carrier-protein] synthase II: TRQ7_00640.
10) 3-Oxooctanoyl-[acp] => (3R)-3-Hydroxyoctanoyl-[acyl-carrier protein]. (3R)-3-Hydroxyoctanoyl-[acyl-carrier protein] + NADP+ <=> 3-Oxooctanoyl-[acp] + NADPH + H+ (R04536, EC 1.1.1.100). Catalysed by 3-oxoacyl-[acyl-carrier protein] reductase: TRQ7_05995, TRQ7_08485.
11) (3R)-3-Hydroxyoctanoyl-[acyl-carrier protein] => trans-Oct-2-enoyl-[acp]. (3R)-3-Hydroxyoctanoyl-[acyl-carrier protein] <=> trans-Oct-2-enoyl-[acp] + H2O (R04537, EC 4.2.1.59). Catalysed by 3-hydroxyacyl-[acyl-carrier-protein] dehydratase: TRQ7_00645.
12) trans-Oct-2-enoyl-[acp] => Octanoyl-[acp]. Octanoyl-[acp] + NAD+ <=> trans-Oct-2-enoyl-[acp] + NADH + H+ (R04958, EC 1.3.1.9). Catalysed by enoyl-[acyl-carrier protein] reductase II: TRQ7_00650.
13) Octanoyl-[acp] + Malonyl-[acyl-carrier protein] => 3-Oxodecanoyl-[acp]. Octanoyl-[acp] + Malonyl-[acyl-carrier protein] <=> 3-Oxodecanoyl-[acp] + CO2 + Acyl-carrier protein (R04960, EC 2.3.1.179). Catalysed by 3-oxoacyl-[acyl-carrier-protein] synthase II: TRQ7_00640.
14) 3-Oxodecanoyl-[acp] => (3R)-3-Hydroxydecanoyl-[acyl-carrier protein]. (3R)-3-Hydroxydecanoyl-[acyl-carrier protein] + NADP+ <=> 3-Oxodecanoyl-[acp] + NADPH (R04534, EC 1.1.1.100). Catalysed by 3-oxoacyl-[acyl-carrier protein] reductase: TRQ7_05995, TRQ7_08485.
15) (3R)-3-Hydroxydecanoyl-[acyl-carrier protein] => trans-Dec-2-enoyl-[acp]. (3R)-3-Hydroxydecanoyl-[acyl-carrier protein] <=> trans-Dec-2-enoyl-[acp] + H2O (R04535, EC 4.2.1.59). Catalysed by 3-hydroxyacyl-[acyl-carrier-protein] dehydratase: TRQ7_00645.
16) trans-Dec-2-enoyl-[acp] => Decanoyl-[acp]. Decanoyl-[acp] + NAD+ <=> trans-Dec-2-enoyl-[acp] + NADH + H+ (R04961, EC 1.3.1.9). Catalysed by enoyl-[acyl-carrier protein] reductase II: TRQ7_00650.
17) Decanoyl-[acp] + Malonyl-[acyl-carrier protein] => 3-Oxododecanoyl-[acp]. Decanoyl-[acp] + Malonyl-[acyl-carrier protein] <=> 3-Oxododecanoyl-[acp] + CO2 + Acyl-carrier protein (R04963, EC 2.3.1.179). Catalysed by 3-oxoacyl-[acyl-carrier-protein] synthase II: TRQ7_00640.
18) 3-Oxododecanoyl-[acp] => (3R)-3-Hydroxydodecanoyl-[acyl-carrier protein]. (3R)-3-Hydroxydodecanoyl-[acyl-carrier protein] + NADP+ <=> 3-Oxododecanoyl-[acp] + NADPH + H+ (R04964, EC 1.1.1.100). Catalysed by 3-oxoacyl-[acyl-carrier protein] reductase: TRQ7_05995, TRQ7_08485.
19) (3R)-3-Hydroxydodecanoyl-[acyl-carrier protein] => trans-Dodec-2-enoyl-[acp]. (3R)-3-Hydroxydodecanoyl-[acyl-carrier protein] <=> trans-Dodec-2-enoyl-[acp] + H2O (R04965, EC 4.2.1.59). Catalysed by 3-hydroxyacyl-[acyl-carrier-protein] dehydratase: TRQ7_00645.
20) trans-Dodec-2-enoyl-[acp] => Dodecanoyl-[acyl-carrier protein]. Dodecanoyl-[acyl-carrier protein] + NAD+ <=> trans-Dodec-2-enoyl-[acp] + NADH + H+ (R04724, EC 1.3.1.9). Catalysed by enoyl-[acyl-carrier protein] reductase II: TRQ7_00650.
21) Dodecanoyl-[acyl-carrier protein] + Malonyl-[acyl-carrier protein] => 3-Oxotetradecanoyl-[acp]. Dodecanoyl-[acyl-carrier protein] + Malonyl-[acyl-carrier protein] <=> 3-Oxotetradecanoyl-[acp] + CO2 + Acyl-carrier protein (R04726, EC 2.3.1.179). Catalysed by 3-oxoacyl-[acyl-carrier-protein] synthase II: TRQ7_00640.
22) 3-Oxotetradecanoyl-[acp] => (3R)-3-Hydroxytetradecanoyl-[acyl-carrier protein]. (3R)-3-Hydroxytetradecanoyl-[acyl-carrier protein] + NADP+ <=> 3-Oxotetradecanoyl-[acp] + NADPH + H+ (R04566, EC 1.1.1.100). Catalysed by 3-oxoacyl-[acyl-carrier protein] reductase: TRQ7_05995, TRQ7_08485.
23) (3R)-3-Hydroxytetradecanoyl-[acyl-carrier protein] => trans-Tetradec-2-enoyl-[acp]. (3R)-3-Hydroxytetradecanoyl-[acyl-carrier protein] <=> trans-Tetradec-2-enoyl-[acp] + H2O (R04568, EC 4.2.1.59). Catalysed by 3-hydroxyacyl-[acyl-carrier-protein] dehydratase: TRQ7_00645.
24) trans-Tetradec-2-enoyl-[acp] => Tetradecanoyl-[acp]. Tetradecanoyl-[acp] + NAD+ <=> trans-Tetradec-2-enoyl-[acp] + NADH + H+ (R04966, EC 1.3.1.9). Catalysed by enoyl-[acyl-carrier protein] reductase II: TRQ7_00650.
25) Tetradecanoyl-[acp] + Malonyl-[acyl-carrier protein] => 3-Oxohexadecanoyl-[acp]. Tetradecanoyl-[acp] + Malonyl-[acyl-carrier protein] <=> 3-Oxohexadecanoyl-[acp] + CO2 + Acyl-carrier protein (R04968, EC 2.3.1.179). Catalysed by 3-oxoacyl-[acyl-carrier-protein] synthase II: TRQ7_00640.
26) 3-Oxohexadecanoyl-[acp] => (3R)-3-Hydroxypalmitoyl-[acyl-carrier protein]. (3R)-3-Hydroxypalmitoyl-[acyl-carrier protein] + NADP+ <=> 3-Oxohexadecanoyl-[acp] + NADPH + H+ (R04543, EC 1.1.1.100). Catalysed by 3-oxoacyl-[acyl-carrier protein] reductase: TRQ7_05995, TRQ7_08485.
27) (3R)-3-Hydroxypalmitoyl-[acyl-carrier protein] => trans-Hexadec-2-enoyl-[acp]. (3R)-3-Hydroxypalmitoyl-[acyl-carrier protein] <=> trans-Hexadec-2-enoyl-[acp] + H2O (R04544, EC 4.2.1.59). Catalysed by 3-hydroxyacyl-[acyl-carrier-protein] dehydratase: TRQ7_00645.
28) trans-Hexadec-2-enoyl-[acp] => Hexadecanoyl-[acp]. Hexadecanoyl-[acp] + NAD+ <=> trans-Hexadec-2-enoyl-[acp] + NADH + H+ (R04969, EC 1.3.1.9). Catalysed by enoyl-[acyl-carrier protein] reductase II: TRQ7_00650.

## Further reactions
* Malonyl-CoA => Malonyl-[acyl-carrier protein]. Malonyl-CoA + Acyl-carrier protein <=> CoA + Malonyl-[acyl-carrier protein] (R01626, EC 2.3.1.39). Catalysed by [acyl-carrier-protein] S-malonyltransferase: TRQ7_00660.
* Hexadecanoyl-[acp] => 3-Oxostearoyl-[acp]. Hexadecanoyl-[acp] + Malonyl-[acyl-carrier protein] <=> 3-Oxostearoyl-[acp] + Acyl-carrier protein + CO2 (R07762, EC 2.3.1.179). Catalysed by 3-oxoacyl-[acyl-carrier-protein] synthase II: TRQ7_00640.
* 3-Oxostearoyl-[acp] => (3R)-3-Hydroxyoctadecanoyl-[acyl-carrier protein]. 3-Oxostearoyl-[acp] + NADPH + H+ <=> (3R)-3-Hydroxyoctadecanoyl-[acyl-carrier protein] + NADP+ (R07763, EC 1.1.1.100). Catalysed by 3-oxoacyl-[acyl-carrier protein] reductase: TRQ7_05995, TRQ7_08485.
* (3R)-3-Hydroxyoctadecanoyl-[acyl-carrier protein] => (2E)-Octadecenoyl-[acp]. (3R)-3-Hydroxyoctadecanoyl-[acyl-carrier protein] <=> (2E)-Octadecenoyl-[acp] + H2O (R07764, EC 2.3.1.-, 4.2.1.-). Catalysed by 3-hydroxyacyl-[acyl-carrier-protein] dehydratase: TRQ7_00645.
* (2E)-Octadecenoyl-[acp] => Octadecanoyl-[acyl-carrier protein]. (2E)-Octadecenoyl-[acp] + NADH + H+ <=> Octadecanoyl-[acyl-carrier protein] + NAD+ (R07765, EC 1.3.1.9). Catalysed by enoyl-[acyl-carrier protein] reductase II: TRQ7_00650.

## Modules complete in this genome
* Fatty acid biosynthesis, elongation (M00083)
